Chloroalkane and chloroalkene degradation in Megasphaera elsdenii (metagenomic species pangenome msp_0501)
Subsystem of Gut microbiome atlas model msp_0501, a genome-scale metabolic model of Megasphaera elsdenii (metagenomic species pangenome msp_0501). It holds 6 reactions.
The model file names no subsystems; reactions are grouped by the subsystem or pathway that their identifiers have in BiGG, VMH, KEGG or MetaCyc, so a group may be only a fragment of its pathway.

1. Chloroacetaldehyde:NAD+ oxidoreductase, EC 1.2.1.3
   H2O + NAD + 2-Chloroethanal -> NADH + 2 H+ + Chloroacetic acid  (cytosol)

2. rxn06926, EC 1.18.6.1
   H2O + ATP + H+ + Ethyne + Reducedferredoxin <-> ADP + Phosphate + Ethylene + Oxidizedferredoxin  (cytosol)

3. trans-3-Chloro-2-propene-1-ol:NAD+ oxidoreductase, EC 1.1.1.1
   NAD + trans-3-Chloro-2-propene-1-ol <-> NADH + H+ + 3-Chloroallyl aldehyde  (cytosol)

4. rxn03552, EC 1.2.1.3
   H2O + 3-Chloroallyl aldehyde -> 3 H+ + trans-3-Chloroacrylic acid  (cytosol)

5. cis-3-Chloro-2-propene-1-ol:NAD+ oxidoreductase, EC 1.1.1.1
   NAD + cis-3-Chloro-2-propene-1-ol <-> NADH + H+ + cis-3-Chloroallyl aldehyde  (cytosol)

6. rxn06890, EC 1.2.1.3
   H2O + cis-3-Chloroallyl aldehyde -> 3 H+ + cis-3-Chloroacrylic acid  (cytosol)